Purine metabolism in an organism or community that the file does not name
Subsystem of P1_G5 (Mvgnu/glyclact), a genome-scale metabolic model of an organism or community that the file does not name. It holds 4 reactions and 4 genes.
The model file names no subsystems; reactions are grouped by the subsystem or pathway that their identifiers have in BiGG, VMH, KEGG or MetaCyc, so a group may be only a fragment of its pathway.

- DGDP + H+ + Phosphoenolpyruvate → DGTP + Pyruvate in the cytosol. DGTP:pyruvate 2-O-phosphotransferase, cytosol (EC 2.7.1.40), encoded by IMGEGHBA_04061.
- ATP + Deoxyguanosine → ADP + DGMP + H+ in the cytosol. Deoxyguanosine kinase (EC 2.7.1.113, 2.7.1.145, 2.7.1.74), encoded by IMGEGHBA_01086.
- Guanosine + H2O → Guanine + D-Ribose in the cytosol. Ribosylpyrimidine nucleosidase (EC 3.2.2.1, 3.2.2.8), encoded by IMGEGHBA_03619.
- ATP + IDP ⇌ ADP + ITP in the cytosol. Nucleoside diphosphate kinase  ATPIDP (EC 2.7.4.6), encoded by IMGEGHBA_00896.

Genes: IMGEGHBA_04061, IMGEGHBA_01086, IMGEGHBA_03619, IMGEGHBA_00896